A KEGG organism pathway
Organism: Pseudomonas triclosanedens (Prokaryotes > Bacteria > other Gammaproteobacteria > Pseudomonas)
Genes are placed on KEGG's reference pathway by orthology. The organism may not use every step.
Only part of this genome's gene assignments is listed here.

Reaction sequence 1:
(1) Acetyl-CoA + Oxaloacetate <=> Citrate. Citrate + CoA <=> Acetyl-CoA + H2O + Oxaloacetate (R00351, EC 2.3.3.1, 2.3.3.5). Catalysed by citrate synthase: gltA (OU419_17415); 2-methylcitrate synthase: prpC (OU419_04465).
(2) Citrate => Isocitrate. Citrate <=> cis-Aconitate + H2O (R01325, EC 4.2.1.3). Catalysed by aconitate hydratase: acnA (OU419_18340); aconitate hydratase 2 / 2-methylisocitrate dehydratase: acnB (OU419_11965). Then: Isocitrate <=> cis-Aconitate + H2O (R01900, EC 4.2.1.3). Catalysed by aconitate hydratase: acnA; aconitate hydratase 2 / 2-methylisocitrate dehydratase: acnB. Alternatively: Citrate <=> Isocitrate (R01324, EC 4.2.1.3). Catalysed by aconitate hydratase: acnA; aconitate hydratase 2 / 2-methylisocitrate dehydratase: acnB.
(3) Isocitrate => 2-Oxoglutarate. Isocitrate + NADP+ <=> Oxalosuccinate + NADPH + H+ (R01899, EC 1.1.1.42). Catalysed by isocitrate dehydrogenase: icd (OU419_17110), OU419_17115. Then: Oxalosuccinate <=> 2-Oxoglutarate + CO2 (R00268, EC 1.1.1.42). Catalysed by isocitrate dehydrogenase: icd, OU419_17115. Alternatively: Isocitrate + NADP+ <=> 2-Oxoglutarate + CO2 + NADPH + H+ (R00267, EC 1.1.1.42). Catalysed by isocitrate dehydrogenase: icd, OU419_17115.
(4) 2-Oxoglutarate + Enzyme N6-(lipoyl)lysine => [Dihydrolipoyllysine-residue succinyltransferase] S-succinyldihydrolipoyllysine. 2-Oxoglutarate + Thiamin diphosphate <=> 3-Carboxy-1-hydroxypropyl-ThPP + CO2 (R00621, EC 1.2.4.2). Catalysed by 2-oxoglutarate dehydrogenase E1 component: OU419_17390. Then: 3-Carboxy-1-hydroxypropyl-ThPP + Enzyme N6-(lipoyl)lysine <=> [Dihydrolipoyllysine-residue succinyltransferase] S-succinyldihydrolipoyllysine + Thiamin diphosphate (R03316, EC 1.2.4.2). Catalysed by 2-oxoglutarate dehydrogenase E1 component: OU419_17390. Alternatively: 2-Oxoglutarate + Enzyme N6-(lipoyl)lysine <=> [Dihydrolipoyllysine-residue succinyltransferase] S-succinyldihydrolipoyllysine + CO2 (R01700, EC 1.2.4.2). Catalysed by 2-oxoglutarate dehydrogenase E1 component: OU419_17390.
(5) [Dihydrolipoyllysine-residue succinyltransferase] S-succinyldihydrolipoyllysine => Succinyl-CoA + Enzyme N6-(dihydrolipoyl)lysine. Succinyl-CoA + Enzyme N6-(dihydrolipoyl)lysine <=> CoA + [Dihydrolipoyllysine-residue succinyltransferase] S-succinyldihydrolipoyllysine (R02570, EC 2.3.1.61). Catalysed by 2-oxoglutarate dehydrogenase E2 component (dihydrolipoamide succinyltransferase): odhB (OU419_17385).
(6) Enzyme N6-(dihydrolipoyl)lysine => Enzyme N6-(lipoyl)lysine. Enzyme N6-(dihydrolipoyl)lysine + NAD+ <=> Enzyme N6-(lipoyl)lysine + NADH + H+ (R07618, EC 1.8.1.4). Catalysed by dihydrolipoyl dehydrogenase: lpdA (OU419_12280), lpdA (OU419_13065), lpdA (OU419_17380).
(7) Succinyl-CoA <=> Succinate. ATP + Succinate + CoA <=> ADP + Orthophosphate + Succinyl-CoA (R00405, EC 6.2.1.5). Catalysed by succinyl-CoA synthetase alpha subunit: sucD (OU419_17370); succinyl-CoA synthetase beta subunit: sucC (OU419_17375). Alternatively: Succinyl-CoA + Acetate <=> Acetyl-CoA + Succinate (R10343, EC 2.8.3.18). Catalysed by succinyl-CoA:acetate CoA-transferase: OU419_00385.
(8) Succinate <=> Fumarate. Quinone + Succinate <=> Hydroquinone + Fumarate (R02164, EC 1.3.5.1). Catalysed by succinate dehydrogenase flavoprotein subunit: sdhA (OU419_17400); succinate dehydrogenase iron-sulfur subunit: OU419_17395; succinate dehydrogenase cytochrome b subunit: sdhC (OU419_17410); succinate dehydrogenase membrane anchor subunit: sdhD (OU419_17405).
(9) Fumarate <=> (S)-Malate. (S)-Malate <=> Fumarate + H2O (R01082, EC 4.2.1.2). Catalysed by fumarate hydratase, class I: OU419_23285; fumarate hydratase, class II: OU419_20580.
(10) (S)-Malate => Oxaloacetate. (S)-Malate + Quinone <=> Oxaloacetate + Hydroquinone (R00361, EC 1.1.5.4). Catalysed by malate dehydrogenase (quinone): mqo (OU419_15360), mqo (OU419_23130).

Reaction sequence 2:
(1) Glycerone phosphate <=> D-Glyceraldehyde 3-phosphate. D-Glyceraldehyde 3-phosphate <=> Glycerone phosphate (R01015, EC 5.3.1.1). Catalysed by triosephosphate isomerase (TIM): tpiA (OU419_24235).
(2) D-Glyceraldehyde 3-phosphate <=> 3-Phospho-D-glyceroyl phosphate. D-Glyceraldehyde 3-phosphate + Orthophosphate + NAD+ <=> 3-Phospho-D-glyceroyl phosphate + NADH + H+ (R01061, EC 1.2.1.12). Catalysed by glyceraldehyde 3-phosphate dehydrogenase (phosphorylating): OU419_19555, gap (OU419_20310).
(3) 3-Phospho-D-glyceroyl phosphate <=> 3-Phospho-D-glycerate. ATP + 3-Phospho-D-glycerate <=> ADP + 3-Phospho-D-glyceroyl phosphate (R01512, EC 2.7.2.3). Catalysed by phosphoglycerate kinase: OU419_26165.
(4) 3-Phospho-D-glycerate <=> 2-Phospho-D-glycerate. 2-Phospho-D-glycerate <=> 3-Phospho-D-glycerate (R01518, EC 5.4.2.11, 5.4.2.12). Catalysed by 2,3-bisphosphoglycerate-dependent phosphoglycerate mutase: OU419_16650; 2,3-bisphosphoglycerate-independent phosphoglycerate mutase: gpmI (OU419_26515).
(5) 2-Phospho-D-glycerate <=> Phosphoenolpyruvate. 2-Phospho-D-glycerate <=> Phosphoenolpyruvate + H2O (R00658, EC 4.2.1.11). Catalysed by enolase 1/2/3: eno (OU419_16660), eno (OU419_21245).
(6) Phosphoenolpyruvate => Pyruvate. ATP + Pyruvate <=> ADP + Phosphoenolpyruvate (R00200, EC 2.7.1.40). Catalysed by pyruvate kinase: pyk (OU419_10535), pyk (OU419_23265).

Reaction sequence 3:
(1) Oxaloacetate + Propanoyl-CoA <=> 2-Methylcitrate. 2-Methylcitrate + CoA <=> Propanoyl-CoA + Oxaloacetate + H2O (R00931, EC 2.3.3.5). Catalysed by 2-methylcitrate synthase: prpC.
(2) 2-Methylcitrate => 2-Methyl-trans-aconitate. 2-Methylcitrate <=> 2-Methyl-trans-aconitate + H2O (R11263, EC 4.2.1.117). Catalysed by 2-methylcitrate dehydratase (2-methyl-trans-aconitate forming): acnD (OU419_04460).
(3) 2-Methyl-trans-aconitate <=> (Z)-But-2-ene-1,2,3-tricarboxylate (R11264, EC 5.3.3.-). Catalysed by 2-methylaconitate isomerase: prpF (OU419_04455).
(4) (Z)-But-2-ene-1,2,3-tricarboxylate <=> (2S,3R)-3-Hydroxybutane-1,2,3-tricarboxylate. (2S,3R)-3-Hydroxybutane-1,2,3-tricarboxylate <=> (Z)-But-2-ene-1,2,3-tricarboxylate + H2O (R04425, EC 4.2.1.99). Catalysed by aconitate hydratase 2 / 2-methylisocitrate dehydratase: acnB; aconitate hydratase A / 2-methylisocitrate dehydratase: acnA.
(5) (2S,3R)-3-Hydroxybutane-1,2,3-tricarboxylate <=> Succinate. (2S,3R)-3-Hydroxybutane-1,2,3-tricarboxylate <=> Pyruvate + Succinate (R00409, EC 4.1.3.30). Catalysed by isocitrate/methylisocitrate lyase: OU419_17160; methylisocitrate lyase: prpB (OU419_04470).
(6) Succinate <=> Fumarate. Reaction R02164 (sdhA, OU419_17395, sdhC, sdhD), as in step 8 of reaction sequence 1.
(7) Fumarate <=> (S)-Malate. Reaction R01082 (OU419_23285, OU419_20580), as in step 9 of reaction sequence 1.
(8) (S)-Malate => Oxaloacetate. Reaction R00361 (mqo), as in step 10 of reaction sequence 1.

Reaction sequence 4:
(1) D-Fructose 6-phosphate + D-Glyceraldehyde 3-phosphate <=> D-Erythrose 4-phosphate + D-Xylulose 5-phosphate (R01067, EC 2.2.1.1). Catalysed by transketolase: tkt (OU419_26175).
(2) D-Erythrose 4-phosphate + D-Fructose 6-phosphate <=> Sedoheptulose 7-phosphate + D-Glyceraldehyde 3-phosphate. Sedoheptulose 7-phosphate + D-Glyceraldehyde 3-phosphate <=> D-Erythrose 4-phosphate + D-Fructose 6-phosphate (R08575, EC 2.2.1.2). Catalysed by transaldolase: tal (OU419_18790).
(3) Sedoheptulose 7-phosphate + D-Glyceraldehyde 3-phosphate <=> D-Ribose 5-phosphate + D-Xylulose 5-phosphate (R01641, EC 2.2.1.1). Catalysed by transketolase: tkt.
(4) D-Xylulose 5-phosphate <=> D-Ribulose 5-phosphate. D-Ribulose 5-phosphate <=> D-Xylulose 5-phosphate (R01529, EC 5.1.3.1). Catalysed by ribulose-phosphate 3-epimerase: rpe (OU419_02965).
(5) D-Ribulose 5-phosphate <=> D-Ribose 5-phosphate. D-Ribose 5-phosphate <=> D-Ribulose 5-phosphate (R01056, EC 5.3.1.6). Catalysed by ribose 5-phosphate isomerase A: rpiA (OU419_27115).

Reaction sequence 5:
(1) beta-D-Glucose 6-phosphate => D-Glucono-1,5-lactone 6-phosphate. beta-D-Glucose 6-phosphate + NADP+ <=> D-Glucono-1,5-lactone 6-phosphate + NADPH + H+ (R02736, EC 1.1.1.363, 1.1.1.49). Catalysed by glucose-6-phosphate 1-dehydrogenase: zwf (OU419_20285), zwf (OU419_28255).
(2) D-Glucono-1,5-lactone 6-phosphate => 6-Phospho-D-gluconate. D-Glucono-1,5-lactone 6-phosphate + H2O <=> 6-Phospho-D-gluconate (R02035, EC 3.1.1.31). Catalysed by 6-phosphogluconolactonase: pgl (OU419_20280).
(3) 6-Phospho-D-gluconate => 2-Dehydro-3-deoxy-6-phospho-D-gluconate. 6-Phospho-D-gluconate <=> 2-Dehydro-3-deoxy-6-phospho-D-gluconate + H2O (R02036, EC 4.2.1.12). Catalysed by phosphogluconate dehydratase: edd (OU419_20305).
(4) 2-Dehydro-3-deoxy-6-phospho-D-gluconate <=> D-Glyceraldehyde 3-phosphate + Pyruvate (R05605, EC 4.1.2.14). Catalysed by 2-dehydro-3-deoxyphosphogluconate aldolase / (4S)-4-hydroxy-2-oxoglutarate aldolase: OU419_20140, OU419_20275.

Reaction sequence 6:
(1) Glycine + Lipoylprotein <=> [Protein]-S8-aminomethyldihydrolipoyllysine + CO2 (R03425, EC 1.4.4.2). Catalysed by glycine cleavage system P protein (glycine dehydrogenase): gcvP (OU419_01890).
(2) [Protein]-S8-aminomethyldihydrolipoyllysine + Tetrahydrofolate <=> Dihydrolipoylprotein + 5,10-Methylenetetrahydrofolate + Ammonia (R04125, EC 2.1.2.10). Catalysed by glycine cleavage system T protein (aminomethyltransferase): gcvT (OU419_01880).
(3) Dihydrolipoylprotein => Lipoylprotein. Dihydrolipoylprotein + NAD+ <=> Lipoylprotein + NADH + H+ (R03815, EC 1.8.1.4). Catalysed by dihydrolipoyl dehydrogenase: lpdA.
(4) From the substrate of step 2: Glycine + Tetrahydrofolate => Ammonia + 5,10-Methylenetetrahydrofolate. Glycine + Tetrahydrofolate + NAD+ <=> 5,10-Methylenetetrahydrofolate + Ammonia + CO2 + NADH + H+ (R01221, EC 1.4.1.27). Catalysed by glycine cleavage system P protein (glycine dehydrogenase): gcvP; dihydrolipoyl dehydrogenase: lpdA; glycine cleavage system T protein (aminomethyltransferase): gcvT; glycine cleavage system H protein: gcvH (OU419_01885), OU419_24710.

Reaction sequence 7:
(1) 3-Phospho-D-glycerate => 3-Phosphonooxypyruvate. 3-Phospho-D-glycerate + NAD+ <=> 3-Phosphonooxypyruvate + NADH + H+ (R01513, EC 1.1.1.95). Catalysed by D-3-phosphoglycerate dehydrogenase / 2-oxoglutarate reductase: serA (OU419_27190).
(2) 3-Phosphonooxypyruvate => O-Phospho-L-serine. O-Phospho-L-serine + 2-Oxoglutarate <=> 3-Phosphonooxypyruvate + L-Glutamate (R04173, EC 2.6.1.52). Catalysed by phosphoserine aminotransferase: serC (OU419_09340).
(3) O-Phospho-L-serine => L-Serine. O-Phospho-L-serine + H2O <=> L-Serine + Orthophosphate (R00582, EC 3.1.3.3). Catalysed by phosphoserine phosphatase: serB (OU419_25705); phosphoserine / homoserine phosphotransferase: thrH (OU419_11795).

Reaction sequence 8:
(1) L-Serine => O-Acetyl-L-serine. L-Serine + Acetyl-CoA <=> O-Acetyl-L-serine + CoA (R00586, EC 2.3.1.30). Catalysed by serine O-acetyltransferase: OU419_17995, cysE (OU419_22120).
(2) O-Acetyl-L-serine + Hydrogen sulfide => L-Cysteine. O-Acetyl-L-serine + Hydrogen sulfide <=> L-Cysteine + Acetate (R00897, EC 2.5.1.47). Catalysed by cysteine synthase: OU419_18000, cysK (OU419_20825).

Reaction sequence 9:
(1) Acetyl-CoA <=> Acetyl phosphate. Acetyl-CoA + Orthophosphate <=> CoA + Acetyl phosphate (R00230, EC 2.3.1.8). Catalysed by phosphate acetyltransferase: pta (OU419_22965).
(2) Acetyl phosphate <=> Acetate. ATP + Acetate <=> ADP + Acetyl phosphate (R00315, EC 2.7.2.1). Catalysed by acetate kinase: OU419_22960.

Reaction sequence 10 (genes listed for only part of it):
(1) CO2 + D-Ribulose 1,5-bisphosphate => 3-Phospho-D-glycerate. Reaction R00024.
(2) 3-Phospho-D-glycerate <=> 3-Phospho-D-glyceroyl phosphate. Reaction R01512 (OU419_26165), as in step 3 of reaction sequence 2.
(3) 3-Phospho-D-glyceroyl phosphate <=> D-Glyceraldehyde 3-phosphate. Reaction R01061 (OU419_19555, gap), as in step 2 of reaction sequence 2.
(4) D-Glyceraldehyde 3-phosphate <=> Glycerone phosphate. Reaction R01015 (tpiA), as in step 1 of reaction sequence 2.
(5) D-Glyceraldehyde 3-phosphate + Glycerone phosphate <=> D-Fructose 1,6-bisphosphate. D-Fructose 1,6-bisphosphate <=> Glycerone phosphate + D-Glyceraldehyde 3-phosphate (R01068, EC 4.1.2.13). Catalysed by fructose-bisphosphate aldolase, class II: fba (OU419_26155).
(6) D-Fructose 1,6-bisphosphate => D-Fructose 6-phosphate. D-Fructose 1,6-bisphosphate + H2O <=> D-Fructose 6-phosphate + Orthophosphate (R00762, EC 3.1.3.11). Catalysed by fructose-1,6-bisphosphatase I: OU419_26415.
(7) D-Fructose 6-phosphate + D-Glyceraldehyde 3-phosphate <=> D-Erythrose 4-phosphate + D-Xylulose 5-phosphate. Reaction R01067 (tkt), as in step 1 of reaction sequence 4.
(8) D-Erythrose 4-phosphate + Glycerone phosphate => Sedoheptulose 1,7-bisphosphate. Sedoheptulose 1,7-bisphosphate <=> Glycerone phosphate + D-Erythrose 4-phosphate (R01829, EC 4.1.2.13). Catalysed by fructose-bisphosphate aldolase, class II: fba.
(9) From the product of step 7: D-Erythrose 4-phosphate + D-Fructose 6-phosphate <=> Sedoheptulose 7-phosphate + D-Glyceraldehyde 3-phosphate. Reaction R08575 (tal), as in step 2 of reaction sequence 4.
(10) From the product of step 8: Sedoheptulose 1,7-bisphosphate => Sedoheptulose 7-phosphate. Reaction R01845.
(11) Sedoheptulose 7-phosphate + D-Glyceraldehyde 3-phosphate <=> D-Ribose 5-phosphate + D-Xylulose 5-phosphate. Reaction R01641 (tkt), as in step 3 of reaction sequence 4.
(12) D-Ribose 5-phosphate <=> D-Ribulose 5-phosphate. Reaction R01056 (rpiA), as in step 5 of reaction sequence 4.
(13) From the product of step 11: D-Xylulose 5-phosphate <=> D-Ribulose 5-phosphate. Reaction R01529 (rpe), as in step 4 of reaction sequence 4.
(14) D-Ribulose 5-phosphate => D-Ribulose 1,5-bisphosphate. Reaction R01523.

Reaction sequence 11 (genes listed for only part of it):
(1) beta-D-Glucose 6-phosphate => D-Glucono-1,5-lactone 6-phosphate. Reaction R02736 (zwf), as in step 1 of reaction sequence 5. Alternatively: beta-D-Glucose 6-phosphate + NAD+ <=> D-Glucono-1,5-lactone 6-phosphate + NADH + H+ (R10907, EC 1.1.1.363). Catalysed by glucose-6-phosphate 1-dehydrogenase: zwf.
(2) D-Glucono-1,5-lactone 6-phosphate => 6-Phospho-D-gluconate. Reaction R02035 (pgl), as in step 2 of reaction sequence 5.
(3) 6-Phospho-D-gluconate => D-Ribulose 5-phosphate. Reaction R01528 or R10221.
(4) D-Ribulose 5-phosphate <=> D-Xylulose 5-phosphate. Reaction R01529 (rpe), as in step 4 of reaction sequence 4.
(5) From the product of step 3: D-Ribulose 5-phosphate <=> D-Ribose 5-phosphate. Reaction R01056 (rpiA), as in step 5 of reaction sequence 4.
(6) D-Ribose 5-phosphate + D-Xylulose 5-phosphate <=> Sedoheptulose 7-phosphate + D-Glyceraldehyde 3-phosphate. Reaction R01641 (tkt), as in step 3 of reaction sequence 4.
(7) Sedoheptulose 7-phosphate + D-Glyceraldehyde 3-phosphate <=> D-Erythrose 4-phosphate + D-Fructose 6-phosphate. Reaction R08575 (tal), as in step 2 of reaction sequence 4.
(8) D-Erythrose 4-phosphate + D-Xylulose 5-phosphate <=> D-Fructose 6-phosphate + D-Glyceraldehyde 3-phosphate. Reaction R01067 (tkt), as in step 1 of reaction sequence 4.
(9) D-Fructose 6-phosphate <=> alpha-D-Glucose 6-phosphate. alpha-D-Glucose 6-phosphate <=> D-Fructose 6-phosphate (R13199, EC 5.3.1.9). Catalysed by glucose-6-phosphate isomerase: pgi (OU419_24120).
(10) alpha-D-Glucose 6-phosphate <=> beta-D-Glucose 6-phosphate (R02739, EC 5.3.1.9). Catalysed by glucose-6-phosphate isomerase: pgi.

Reaction sequence 12 (genes listed for only part of it):
(1) Glycine => L-Serine. 5,10-Methylenetetrahydrofolate + Glycine + H2O <=> Tetrahydrofolate + L-Serine (R00945, EC 2.1.2.1). Catalysed by glycine hydroxymethyltransferase: OU419_04710, OU419_06885, OU419_28145.
(2) L-Serine => Hydroxypyruvate. Reaction R00588.
(3) Hydroxypyruvate => D-Glycerate. D-Glycerate + NAD+ <=> Hydroxypyruvate + NADH + H+ (R01388, EC 1.1.1.29). Catalysed by glycerate dehydrogenase: OU419_23050.
(4) D-Glycerate => 2-Phospho-D-glycerate. D-Glycerate + ATP <=> 2-Phospho-D-glycerate + ADP (R08572, EC 2.7.1.165). Catalysed by glycerate 2-kinase: OU419_10540.
(5) 2-Phospho-D-glycerate <=> Phosphoenolpyruvate. Reaction R00658 (eno), as in step 5 of reaction sequence 2.
(6) Phosphoenolpyruvate => Oxaloacetate. Orthophosphate + Oxaloacetate <=> H2O + Phosphoenolpyruvate + CO2 (R00345, EC 4.1.1.31). Catalysed by phosphoenolpyruvate carboxylase: ppc (OU419_21525).
(7) Oxaloacetate <=> (S)-Malate. Reaction R00342.
(8) (S)-Malate => L-Malyl-CoA. Reaction R01256.
(9) L-Malyl-CoA <=> Glyoxylate. Reaction R00473.
(10) Glyoxylate => Glycine. Reaction R00588.

Reaction sequence 13 (genes listed for only part of it):
(1) Acetyl-CoA + Oxaloacetate <=> Citrate. Reaction R00351 (gltA, prpC), as in step 1 of reaction sequence 1.
(2) Citrate => cis-Aconitate. Reaction R01325 (acnA, acnB), as in step 2 of reaction sequence 1.
(3) cis-Aconitate => Isocitrate. Reaction R01900 (acnA, acnB), as in step 2 of reaction sequence 1.
(4) Isocitrate => Glyoxylate. Isocitrate <=> Succinate + Glyoxylate (R00479, EC 4.1.3.1). Catalysed by isocitrate/methylisocitrate lyase: OU419_17160.
(5) Acetyl-CoA + Glyoxylate <=> (S)-Malate. (S)-Malate + CoA <=> Acetyl-CoA + H2O + Glyoxylate (R00472, EC 2.3.3.9). Catalysed by malate synthase: OU419_02645.
(6) (S)-Malate <=> Oxaloacetate. Reaction R00342.

Further reactions:
  Acetyl-CoA => Malonyl-CoA. ATP + Acetyl-CoA + HCO3- <=> ADP + Orthophosphate + Malonyl-CoA (R00742, EC 6.4.1.2). Catalysed by acetyl-CoA carboxylase, biotin carboxylase subunit: accC (OU419_24910); acetyl-CoA carboxylase carboxyl transferase subunit alpha: accA (OU419_21265); acetyl-CoA carboxylase carboxyl transferase subunit beta: accD (OU419_20055); acetyl-CoA carboxylase biotin carboxyl carrier protein: accB (OU419_24905).
  3-Hydroxypropionyl-CoA => Propenoyl-CoA. 3-Hydroxypropionyl-CoA <=> Propenoyl-CoA + H2O (R03045, EC 4.2.1.17). Catalysed by 3-hydroxyacyl-CoA dehydrogenase / enoyl-CoA hydratase / 3-hydroxybutyryl-CoA epimerase: OU419_11695; 3-hydroxyacyl-CoA dehydrogenase / enoyl-CoA hydratase / 3-hydroxybutyryl-CoA epimerase / enoyl-CoA isomerase: fadB (OU419_19625).
  Crotonoyl-CoA <=> (S)-3-Hydroxybutanoyl-CoA. (S)-3-Hydroxybutanoyl-CoA <=> Crotonoyl-CoA + H2O (R03026, EC 4.2.1.17). Catalysed by 3-hydroxyacyl-CoA dehydrogenase / enoyl-CoA hydratase / 3-hydroxybutyryl-CoA epimerase: OU419_11695; 3-hydroxyacyl-CoA dehydrogenase / enoyl-CoA hydratase / 3-hydroxybutyryl-CoA epimerase / enoyl-CoA isomerase: fadB.
  (S)-3-Hydroxybutanoyl-CoA <=> Acetoacetyl-CoA. (S)-3-Hydroxybutanoyl-CoA + NAD+ <=> Acetoacetyl-CoA + NADH + H+ (R01975, EC 1.1.1.35). Catalysed by 3-hydroxyacyl-CoA dehydrogenase / enoyl-CoA hydratase / 3-hydroxybutyryl-CoA epimerase: OU419_11695; 3-hydroxyacyl-CoA dehydrogenase / enoyl-CoA hydratase / 3-hydroxybutyryl-CoA epimerase / enoyl-CoA isomerase: fadB; 3-hydroxyacyl-CoA dehydrogenase: OU419_00260.
  Acetoacetyl-CoA <=> Acetyl-CoA. 2 Acetyl-CoA <=> CoA + Acetoacetyl-CoA (R00238, EC 2.3.1.9). Catalysed by acetyl-CoA C-acetyltransferase: OU419_11690, OU419_12920, OU419_13580, OU419_23030, OU419_24655.
  Pyruvate => Phosphoenolpyruvate. ATP + Pyruvate + H2O <=> AMP + Phosphoenolpyruvate + Orthophosphate (R00199, EC 2.7.9.2). Catalysed by pyruvate, water dikinase: ppsA (OU419_11870).
  (R)-3-Hydroxybutanoyl-CoA <=> Crotonoyl-CoA. (R)-3-Hydroxybutanoyl-CoA <=> Crotonoyl-CoA + H2O (R03027, EC 4.2.1.55). Catalysed by 3-hydroxybutyryl-CoA dehydratase: OU419_07990.
  Pyruvate => Oxaloacetate. ATP + Pyruvate + HCO3- <=> ADP + Orthophosphate + Oxaloacetate (R00344, EC 6.4.1.1). Catalysed by pyruvate carboxylase subunit A: OU419_28235; pyruvate carboxylase subunit B: oadA (OU419_28230).
  alpha-D-Glucose => alpha-D-Glucose 6-phosphate. ATP + alpha-D-Glucose <=> ADP + alpha-D-Glucose 6-phosphate (R01786, EC 2.7.1.2). Catalysed by glucokinase: OU419_20300.
  Hydrogen peroxide => Oxygen. 2 Hydrogen peroxide <=> Oxygen + 2 H2O (R00009, EC 1.11.1.6). Catalysed by catalase: katA (OU419_03465), OU419_13490, katE (OU419_14310).
  Acetate => Acetyl-CoA. ATP + Acetate + CoA <=> AMP + Diphosphate + Acetyl-CoA (R00235, EC 6.2.1.1). Catalysed by acetyl-CoA synthetase: acs (OU419_09540), OU419_12910, acs (OU419_24135).
  10-Formyltetrahydrofolate => 5,10-Methenyltetrahydrofolate. 5,10-Methenyltetrahydrofolate + H2O <=> 10-Formyltetrahydrofolate + H+ (R01655, EC 3.5.4.9). Catalysed by methylenetetrahydrofolate dehydrogenase (NADP+) / methenyltetrahydrofolate cyclohydrolase: folD (OU419_12010).
  5,10-Methenyltetrahydrofolate => 5,10-Methylenetetrahydrofolate. 5,10-Methylenetetrahydrofolate + NADP+ <=> 5,10-Methenyltetrahydrofolate + NADPH (R01220, EC 1.5.1.5). Catalysed by methylenetetrahydrofolate dehydrogenase (NADP+) / methenyltetrahydrofolate cyclohydrolase: folD.
  5,10-Methylenetetrahydrofolate => 5-Methyltetrahydrofolate. 5-Methyltetrahydrofolate + NAD+ <=> 5,10-Methylenetetrahydrofolate + NADH + H+ (R07168, EC 1.5.1.54). Catalysed by methylenetetrahydrofolate reductase (NADH): metF (OU419_26280).
  Propanoyl-CoA => Propenoyl-CoA. Electron-transferring flavoprotein + Propanoyl-CoA <=> Reduced electron-transferring flavoprotein + Propenoyl-CoA (R04432, EC 1.3.8.1). Catalysed by butyryl-CoA dehydrogenase: OU419_12925.
  3-Oxopropanoate => Acetyl-CoA. 3-Oxopropanoate + CoA + NAD+ <=> Acetyl-CoA + CO2 + NADH + H+ (R00705, EC 1.2.1.18, 1.2.1.27). Catalysed by malonate-semialdehyde dehydrogenase (acetylating) / methylmalonate-semialdehyde dehydrogenase: OU419_00655, OU419_15835.
  3-Oxopropanoate => Acetyl-CoA. 3-Oxopropanoate + CoA + NADP+ <=> Acetyl-CoA + CO2 + NADPH + H+ (R00706, EC 1.2.1.18). Catalysed by malonate-semialdehyde dehydrogenase (acetylating) / methylmalonate-semialdehyde dehydrogenase: OU419_00655, OU419_15835.
  Oxaloacetate => Phosphoenolpyruvate. ATP + Oxaloacetate <=> ADP + Phosphoenolpyruvate + CO2 (R00341, EC 4.1.1.49). Catalysed by phosphoenolpyruvate carboxykinase (ATP): OU419_26965.
  (S)-Malate <=> Pyruvate + CO2. (S)-Malate + NADP+ <=> Pyruvate + CO2 + NADPH + H+ (R00216, EC 1.1.1.40). Catalysed by malate dehydrogenase (oxaloacetate-decarboxylating)(NADP+): OU419_02505.
  D-Ribose 5-phosphate <=> 5-Phospho-alpha-D-ribose 1-diphosphate. ATP + D-Ribose 5-phosphate <=> AMP + 5-Phospho-alpha-D-ribose 1-diphosphate (R01049, EC 2.7.6.1). Catalysed by ribose-phosphate pyrophosphokinase: OU419_23690.
  Pyruvate => Acetyl-CoA. Pyruvate + CoA + NAD+ <=> Acetyl-CoA + CO2 + NADH + H+ (R00209, EC 1.2.1.104). Catalysed by pyruvate dehydrogenase E1 component: aceE (OU419_18225), aceE (OU419_25965); dihydrolipoyl dehydrogenase: lpdA; pyruvate dehydrogenase E2 component (dihydrolipoyllysine-residue acetyltransferase): aceF (OU419_18230), aceF (OU419_25970).
  Crotonoyl-CoA => Butanoyl-CoA. Butanoyl-CoA + NAD+ <=> Crotonoyl-CoA + NADH + H+ (R01171, EC 1.3.1.44). Catalysed by enoyl-[acyl-carrier protein] reductase / trans-2-enoyl-CoA reductase (NAD+): fabV (OU419_19330).
  Butanoyl-CoA => Crotonoyl-CoA. Butanoyl-CoA + FAD <=> FADH2 + Crotonoyl-CoA (R01175, EC 1.3.8.1). Catalysed by butyryl-CoA dehydrogenase: OU419_12925.
  (S)-3-Hydroxybutanoyl-CoA <=> Acetoacetyl-CoA. (S)-3-Hydroxybutanoyl-CoA + NADP+ <=> Acetoacetyl-CoA + NADPH + H+ (R01976, EC 1.1.1.157). Catalysed by 3-hydroxybutyryl-CoA dehydrogenase: OU419_00235, paaC (OU419_13180).
  2-Oxoglutarate => Succinyl-CoA. 2-Oxoglutarate + CoA + NAD+ <=> Succinyl-CoA + CO2 + NADH + H+ (R08549, EC 1.2.1.105). Catalysed by 2-oxoglutarate dehydrogenase E1 component: OU419_17390; dihydrolipoyl dehydrogenase: lpdA; 2-oxoglutarate dehydrogenase E2 component (dihydrolipoamide succinyltransferase): odhB.
  alpha-D-Glucose 6-phosphate <=> beta-D-Fructose 6-phosphate (R02740, EC 5.3.1.9). Catalysed by glucose-6-phosphate isomerase: pgi.
  L-Serine => Ammonia + Pyruvate. L-Serine <=> Pyruvate + Ammonia (R00220, EC 4.3.1.17, 4.3.1.19). Catalysed by L-serine dehydratase: OU419_07390, OU419_28555; threonine dehydratase: ilvA (OU419_27110).
  Ammonia => Carbamoyl phosphate. ATP + Ammonia + HCO3- <=> ADP + Carbamoyl phosphate + H2O (R00150, EC 2.7.2.2). Catalysed by carbamate kinase: arcC (OU419_26850).
  Formate => CO2. Formate + NAD+ <=> H+ + CO2 + NADH (R00519, EC 1.17.1.9). Catalysed by formate dehydrogenase major subunit: fdnG (OU419_24765); formate dehydrogenase iron-sulfur subunit: fdxH (OU419_24760); formate dehydrogenase subunit gamma: OU419_24755.
  Dimethylamine => Methylamine. Dimethylamine + H2O + Electron-transferring flavoprotein <=> Methylamine + Formaldehyde + Reduced electron-transferring flavoprotein (R01588, EC 1.5.8.1). Catalysed by dimethylamine/trimethylamine dehydrogenase: OU419_05970.
  Trimethylamine => Dimethylamine. Trimethylamine + H2O + Electron-transferring flavoprotein <=> Dimethylamine + Formaldehyde + Reduced electron-transferring flavoprotein (R02511, EC 1.5.8.2). Catalysed by dimethylamine/trimethylamine dehydrogenase: OU419_05970.
  Formaldehyde => Formate. S-Formylglutathione + H2O <=> Formate + Glutathione (R00527, EC 3.1.2.12). Catalysed by S-formylglutathione hydrolase: fghA (OU419_21210).
  Formaldehyde => Formate. Formaldehyde + NAD+ + H2O <=> Formate + NADH + H+ (R00604, EC 1.2.1.46). Catalysed by glutathione-independent formaldehyde dehydrogenase: fdhA (OU419_28175).
  Formaldehyde => Formate. S-(Hydroxymethyl)glutathione + NAD+ <=> S-Formylglutathione + NADH + H+ (R06983, EC 1.1.1.284). Catalysed by S-(hydroxymethyl)glutathione dehydrogenase / alcohol dehydrogenase: OU419_14870, OU419_21215.

The pathway described above: Carbon metabolism - Pseudomonas triclosanedens
KEGG pathway ptrl01200
Class: Pathway map

Carbon metabolism is the most basic aspect of life. This map presents an overall view of central carbon metabolism, where the number of carbons is shown for each compound denoted by a circle, excluding a cofactor (CoA, CoM, THF, or THMPT) that is replaced by an asterisk. The map contains carbon utilization pathways of glycolysis (map00010), pentose phosphate pathway (map00030), and citrate cycle (map00020), and six known carbon fixation pathways (map00710 and map00720) as well as some pathways of methane metabolism (map00680). The six carbon fixation pathways are: (1) reductive pentose phosphate cycle (Calvin cycle) in plants and cyanobacteria that perform oxygenic photosynthesis, (2) reductive citrate cycle in photosynthetic green sulfur bacteria and some chemolithoautotrophs, (3) 3-hydroxypropionate bi-cycle in photosynthetic green nonsulfur bacteria, two variants of 4-hydroxybutyrate pathways in Crenarchaeota called (4) hydroxypropionate-hydroxybutyrate cycle and (5) dicarboxylate-hydroxybutyrate cycle, and (6) reductive acetyl-CoA pathway in methanogenic bacteria.

Modules complete in this genome:
  Serine biosynthesis, glycerate-3P => serine (M00020)
  Cysteine biosynthesis, serine => cysteine (M00021)
  Citrate cycle, first carbon oxidation, oxaloacetate => 2-oxoglutarate (M00010)
  Citrate cycle, second carbon oxidation, 2-oxoglutarate => oxaloacetate (M00011)
  Glycolysis, core module involving three-carbon compounds (M00002)
  PRPP biosynthesis, ribose-5P => PRPP (M00005)
  Pentose phosphate pathway, non-oxidative phase, fructose-6P => ribose-5P (M00007)
  Entner-Doudoroff pathway, glucose-6P => glyceraldehyde-3P + pyruvate (M00008)
  Citrate cycle (TCA cycle, Krebs cycle) (M00009)
  Glycine cleavage system (M00621)
  Phosphate acetyltransferase-acetate kinase pathway, acetyl-CoA => acetate (M00579)
  Pyruvate oxidation, pyruvate => acetyl-CoA (M00307)
  Methylcitrate cycle (M00982)
